Amino sugar and nucleotide sugar metabolism in an organism or community that the file does not name
Subsystem of bin_48 (msysbio/microbetag), a genome-scale metabolic model of an organism or community that the file does not name. It holds 11 reactions and 10 genes.
The model file names no subsystems; reactions are grouped by the subsystem or pathway that their identifiers have in BiGG, VMH, KEGG or MetaCyc, so a group may be only a fragment of its pathway.

- NADP + UDP-MurNAc <-> UDP-N-acetylglucosamine enolpyruvate + NADPH + H+ in the cytosol. UDP-N-acetylmuramate:NADP+ oxidoreductase (EC 1.1.1.158, 1.3.1.98), encoded by bin_48.peg.460.
- Chitobiose + H2O -> 2 N-Acetyl-D-glucosamine in the cytosol. chitobiose N-acetylglucosaminohydrolase (EC 3.2.1.52), encoded by bin_48.peg.1980.
- ATP + N-Acetyl-D-glucosamine -> ADP + H+ + N-Acetyl-D-glucosamine 6-phosphate in the cytosol. ATP:N-acetyl-D-glucosamine 6-phosphotransferase (EC 2.7.1.59), encoded by bin_48.peg.3408.
- N-Acetyl-D-glucosamine 6-phosphate + H2O <-> Acetate + D-Glucosamine phosphate in the cytosol. N-Acetyl-D-glucosamine-6-phosphate amidohydrolase (EC 3.5.1.25), encoded by bin_48.peg.3391.
- H2O + D-Glucosamine phosphate -> NH3 + D-fructose-6-phosphate in the cytosol. D-glucosamine-6-phosphate aminohydrolase (ketol isomerizing) (EC 3.5.99.6), encoded by bin_48.peg.3392.
- D-Glucosamine1-phosphate <-> D-Glucosamine phosphate in the cytosol. D-Glucosamine 1-phosphate 1,6-phosphomutase (EC 5.4.2.10), encoded by bin_48.peg.22.
- D-Glucosamine1-phosphate + Acetyl-CoA -> N-Acetyl-D-glucosamine1-phosphate + CoA + H+ in the cytosol. Acetyl-CoA:D-glucosamine-1-phosphate N-acetyltransferase (EC 2.3.1.157), encoded by bin_48.peg.3588 and bin_48.peg.3588.
- UTP + N-Acetyl-D-glucosamine1-phosphate -> PPi + UDP-N-acetylglucosamine in the cytosol. UTP:N-acetyl-alpha-D-glucosamine-1-phosphate uridylyltransferase (EC 2.7.7.23), encoded by bin_48.peg.3588 and bin_48.peg.3588.
- UDP-N-acetylglucosamine <-> UDP-N-acetyl-D-galactosamine in the cytosol. UDP-N-acetyl-D-glucosamine 4-epimerase (EC 5.1.3.2, 5.1.3.7), encoded by bin_48.peg.3684.
- UDP-N-acetylglucosamine + Phosphoenolpyruvate -> Phosphate + UDP-N-acetylglucosamine enolpyruvate in the cytosol. Phosphoenolpyruvate:UDP-N-acetyl-D-glucosamine 1-carboxyvinyl-transferase (EC 2.5.1.7), encoded by bin_48.peg.773.
- H2O + 2 NAD + UDP-N-acetylglucosamine <-> UDP-N-acetyl-D-glucosaminouronate + 2 NADH + 3 H+ in the cytosol. UDP-N-acetyl-D-glucosamine:NAD+ 6-oxidoreductase (EC 1.1.1.136), encoded by bin_48.peg.3683.

Genes: bin_48.peg.3684, bin_48.peg.3391, bin_48.peg.3392, bin_48.peg.460, bin_48.peg.773, bin_48.peg.1980, bin_48.peg.3683, bin_48.peg.3588, bin_48.peg.3408, bin_48.peg.22